One subsystem of Pantoea.dispersa_9_model (LanCong07/maize), a genome-scale metabolic model of Pantoea dispersa: 53 reactions.
The model file names no subsystems; reactions are grouped by the subsystem or pathway that their identifiers have in BiGG, VMH, KEGG or MetaCyc, so a group may be only a fragment of its pathway.

1. CO2 transport via diffusion (extracellular to periplasm)
   CO2 [extracellular space] ⇌ CO2 [periplasm]
   Genes: none (spontaneous)

2. H2O transport via diffusion (extracellular to periplasm)
   H2O [extracellular space] ⇌ H2O [periplasm]
   Genes: none (spontaneous)

3. Methanol transport via diffusion (extracellular to periplasm)
   Methanol [extracellular space] ⇌ Methanol [periplasm]
   Genes: none (spontaneous)

4. Ammonia transport via diffusion (extracellular to periplasm)
   Ammonium [extracellular space] ⇌ Ammonium [periplasm]
   Genes: none (spontaneous)

Boundary reactions, extracellular space, both ways: L-alanine-D-glutamate-meso-2,6-diaminoheptanedioate; Cis-Aconitate; Agmatine; D-Alanyl-D-alanine; N-Acetyl-D-glucosamine(anhydrous)N-Acetylmuramic acid; L-Arginine; L-Asparagine; Beta-Alanine; Choline; Chloride; Chloramphenicol; L-Carnitine; Hydrogen cyanide; 1,5-Diaminopentane; Decanoate (n-C10:0); Doxorubicin; D-Serine; Fe2+; Fusidic acid; Sn-Glycero-3-phosphoethanolamine; Glycerophosphoglycerol; D-Galactose; D-Gluconate; L-Glutamine; Glycine betaine; Hexanoate (n-C6:0); Isocitrate; Indole; Myo-Inositol; L-alanine-D-glutamate; L-alanine-L-glutamate; Lactose; L-Lysine; D-Methionine; L-Methionine; Magnesium; D-Mannitol; Molybdate; Octanoate (n-C8:0); L-Prolinylglycine; L-Proline; Putrescine; Selenate; Selenite; Sulfate; Sucrose; Thiocyanate; Thiosulfate; Tetracycline.

Subsystem: Transport, Outer Membrane Porin